Riboflavin metabolism - Magnetospirillum sp. ME-1
KEGG pathway magn00740
Organism: Magnetospirillum sp. ME-1 (Prokaryotes > Bacteria > Alphaproteobacteria > Magnetospirillum)
Projected from a reference pathway through KEGG orthologs, so not all of it need apply to this organism.
Class: Metabolism > Metabolism of cofactors and vitamins

## Riboflavin biosynthesis, plants and bacteria, GTP => riboflavin/FMN/FAD (module M00125, partly present)
(1) GTP => 2,5-Diamino-6-(5-phospho-D-ribosylamino)pyrimidin-4(3H)-one. GTP + 4 H2O <=> Formate + 2,5-Diamino-6-(5-phospho-D-ribosylamino)pyrimidin-4(3H)-one + 2 Orthophosphate (R00425, EC 3.5.4.25). Catalysed by GTP cyclohydrolase II: WV31_12750; 3,4-dihydroxy 2-butanone 4-phosphate synthase / GTP cyclohydrolase II: WV31_07775.
(2) 2,5-Diamino-6-(5-phospho-D-ribosylamino)pyrimidin-4(3H)-one => 5-Amino-6-(5'-phosphoribosylamino)uracil. 2,5-Diamino-6-(5-phospho-D-ribosylamino)pyrimidin-4(3H)-one + H2O <=> 5-Amino-6-(5'-phosphoribosylamino)uracil + Ammonia (R03459, EC 3.5.4.26). Catalysed by diaminohydroxyphosphoribosylaminopyrimidine deaminase / 5-amino-6-(5-phosphoribosylamino)uracil reductase: WV31_07785.
(3) 5-Amino-6-(5'-phosphoribosylamino)uracil => 5-Amino-6-(5'-phospho-D-ribitylamino)uracil. 5-Amino-6-(5'-phospho-D-ribitylamino)uracil + NADP+ <=> 5-Amino-6-(5'-phosphoribosylamino)uracil + NADPH + H+ (R03458, EC 1.1.1.193). Catalysed by diaminohydroxyphosphoribosylaminopyrimidine deaminase / 5-amino-6-(5-phosphoribosylamino)uracil reductase: WV31_07785.
(4) 5-Amino-6-(5'-phospho-D-ribitylamino)uracil => 5-Amino-6-(1-D-ribitylamino)uracil. Reaction R07280. No gene is listed for this step.
(5) New starting compound: D-Ribulose 5-phosphate => L-3,4-Dihydroxybutan-2-one 4-phosphate. D-Ribulose 5-phosphate <=> L-3,4-Dihydroxybutan-2-one 4-phosphate + Formate (R07281, EC 4.1.99.12). Catalysed by 3,4-dihydroxy 2-butanone 4-phosphate synthase / GTP cyclohydrolase II: WV31_07775.
(6) 5-Amino-6-(1-D-ribitylamino)uracil + L-3,4-Dihydroxybutan-2-one 4-phosphate => 6,7-Dimethyl-8-(D-ribityl)lumazine. 5-Amino-6-(1-D-ribitylamino)uracil + L-3,4-Dihydroxybutan-2-one 4-phosphate <=> 6,7-Dimethyl-8-(D-ribityl)lumazine + 2 H2O + Orthophosphate (R04457, EC 2.5.1.78). Catalysed by 6,7-dimethyl-8-ribityllumazine synthase: WV31_07770.
(7) 6,7-Dimethyl-8-(D-ribityl)lumazine => Riboflavin. 2 6,7-Dimethyl-8-(D-ribityl)lumazine <=> Riboflavin + 5-Amino-6-(1-D-ribitylamino)uracil (R00066, EC 2.5.1.9). Catalysed by riboflavin synthase: WV31_07780.
(8) Riboflavin => FMN. ATP + Riboflavin <=> ADP + FMN (R00549, EC 2.7.1.26). Catalysed by riboflavin kinase / FMN adenylyltransferase: WV31_01255.
(9) FMN => FAD. ATP + FMN <=> Diphosphate + FAD (R00161, EC 2.7.7.2). Catalysed by riboflavin kinase / FMN adenylyltransferase: WV31_01255.

## Further reactions
  Reduced FMN => Dimethylbenzimidazole. Reduced FMN + Oxygen <=> Dimethylbenzimidazole + D-Erythrose 4-phosphate + H2O (R09083, EC 1.13.11.79). Catalysed by 5,6-dimethylbenzimidazole synthase: WV31_17055.
  Dimethylallyl phosphate + Reduced FMN => Prenylated FMNH2. Dimethylallyl phosphate + Reduced FMN <=> Prenylated FMNH2 + Orthophosphate (R11225, EC 2.5.1.129). Catalysed by flavin prenyltransferase: WV31_06530.
  Dimethylallyl diphosphate => Dimethylallyl phosphate. Dimethylallyl diphosphate + H2O <=> Dimethylallyl phosphate + Orthophosphate (R12896, EC 3.6.1.-). Catalysed by ADP-ribose diphosphatase: WV31_05625, nudF (WV31_17410).
